# Thiamine metabolism - Helicobacter pylori B8
KEGG pathway hpl00730
Organism: Helicobacter pylori B8 (Prokaryotes > Bacteria > Campylobacterota > Helicobacter)
Projected from a reference pathway through KEGG orthologs, so not all of it need apply to this organism.
Class: Metabolism > Metabolism of cofactors and vitamins

Thiamine salvage pathway, HMP/HET => TMP (module M00899, complete in this genome)
Step 1: 5-(2-Hydroxyethyl)-4-methylthiazole => 4-Methyl-5-(2-phosphooxyethyl)thiazole. ATP + 5-(2-Hydroxyethyl)-4-methylthiazole <=> ADP + 4-Methyl-5-(2-phosphooxyethyl)thiazole (R04448, EC 2.7.1.50). Catalysed by hydroxyethylthiazole kinase: thiM (HPB8_1055).
Step 2: New starting compound: 4-Amino-5-hydroxymethyl-2-methylpyrimidine => 4-Amino-2-methyl-5-(phosphooxymethyl)pyrimidine. ATP + 4-Amino-5-hydroxymethyl-2-methylpyrimidine <=> ADP + 4-Amino-2-methyl-5-(phosphooxymethyl)pyrimidine (R03471, EC 2.7.1.49). Catalysed by hydroxymethylpyrimidine/phosphomethylpyrimidine kinase: thi (HPB8_1054).
Step 3: 4-Amino-2-methyl-5-(phosphooxymethyl)pyrimidine => 4-Amino-5-hydroxymethyl-2-methylpyrimidine diphosphate. ATP + 4-Amino-2-methyl-5-(phosphooxymethyl)pyrimidine <=> ADP + 4-Amino-5-hydroxymethyl-2-methylpyrimidine diphosphate (R04509, EC 2.7.4.7). Catalysed by hydroxymethylpyrimidine/phosphomethylpyrimidine kinase: thi.
Step 4: 4-Amino-5-hydroxymethyl-2-methylpyrimidine diphosphate + 4-Methyl-5-(2-phosphooxyethyl)thiazole => Thiamin monophosphate. 4-Amino-5-hydroxymethyl-2-methylpyrimidine diphosphate + 4-Methyl-5-(2-phosphooxyethyl)thiazole <=> Diphosphate + Thiamin monophosphate (R03223, EC 2.5.1.3). Catalysed by thiamine-phosphate pyrophosphorylase: thiE (HPB8_1053).

Further reactions
  4-Amino-5-hydroxymethyl-2-methylpyrimidine diphosphate + 2-(2-Carboxy-4-methylthiazol-5-yl)ethyl phosphate => Thiamin monophosphate. 4-Amino-5-hydroxymethyl-2-methylpyrimidine diphosphate + 2-(2-Carboxy-4-methylthiazol-5-yl)ethyl phosphate <=> Thiamin monophosphate + Diphosphate + CO2 (R10712, EC 2.5.1.3). Catalysed by thiamine-phosphate pyrophosphorylase: thiE.
  Thiamine => Thiamin diphosphate. ATP + Thiamine <=> AMP + Thiamin diphosphate (R00619, EC 2.7.6.2). Catalysed by thiamine pyrophosphokinase: thi80 (HPB8_190).
  Thiamin diphosphate => Thiamin triphosphate. Thiamin diphosphate + ADP <=> Thiamin triphosphate + AMP (R11319, EC 2.7.4.3). Catalysed by adenylate kinase: adk (HPB8_816).
  Thiamine => 4-Amino-5-hydroxymethyl-2-methylpyrimidine + 5-(2-Hydroxyethyl)-4-methylthiazole. Thiamine + H2O <=> 4-Amino-5-hydroxymethyl-2-methylpyrimidine + 5-(2-Hydroxyethyl)-4-methylthiazole + H+ (R02133, EC 3.5.99.2). Catalysed by thiaminase (transcriptional activator TenA): tenA (HPB8_194).
  4-Amino-5-aminomethyl-2-methylpyrimidine => 4-Amino-5-hydroxymethyl-2-methylpyrimidine. 4-Amino-5-aminomethyl-2-methylpyrimidine + H2O <=> 4-Amino-5-hydroxymethyl-2-methylpyrimidine + Ammonia (R09993, EC 3.5.99.2). Catalysed by thiaminase (transcriptional activator TenA): tenA.
  D-Glyceraldehyde 3-phosphate + Pyruvate => 1-Deoxy-D-xylulose 5-phosphate. Pyruvate + D-Glyceraldehyde 3-phosphate <=> 1-Deoxy-D-xylulose 5-phosphate + CO2 (R05636, EC 2.2.1.7). Catalysed by 1-deoxy-D-xylulose-5-phosphate synthase: dxs (HPB8_1217).
  [Enzyme]-cysteine + L-Cysteine => [Enzyme]-S-sulfanylcysteine. [Enzyme]-cysteine + L-Cysteine <=> [Enzyme]-S-sulfanylcysteine + L-Alanine (R07460, EC 2.8.1.7). Catalysed by cysteine desulfurase: nifS (HPB8_1346).

Modules complete in this genome
  Thiamine salvage pathway, HMP/HET => TMP (M00899)
